One subsystem of Path2Models BMID000000141981, a genome-scale metabolic model of Bifidobacterium adolescentis (strain ATCC 15703 / DSM 20083 / NCTC 11814 / E194a): 2 reactions and 1 gene.
The model assigns no subsystems; reactions are grouped by the KEGG pathway of their KEGG reaction, so a group may be only a fragment of its pathway. Arrows are two-way because the pipeline did not curate directions.

1. trans-3-Chloro-2-propene-1-ol:NAD+ oxidoreductase, EC 1.1.1.1
   H(+) + NADH(2-) + trans-3-Chloroallyl aldehyde ⇌ 3-chloroprop-2-en-1-ol + NAD(+)  (intracellular)
   Genes: adhE

2. cis-3-chloro-2-propene-1-ol:NAD+ oxidoreductase, EC 1.1.1.1
   H(+) + NADH(2-) + cis-3-Chloroallyl aldehyde ⇌ cis-3-chloroprop-2-en-1-ol + NAD(+)  (intracellular)
   Genes: adhE

Subsystem: Chloroalkane and chloroalkene degradation